1697787.0 (lanl/friendlyNets): Thiamine metabolism
Organism: Clostridia bacterium UC5.1-1D10
5 reactions and 4 genes.
The model file names no subsystems; reactions are grouped by the subsystem or pathway that their identifiers have in BiGG, VMH, KEGG or MetaCyc, so a group may be only a fragment of its pathway.

1. 2-methyl-4-amino-5-hydroxymethylpyrimidine-diphosphate:4-methyl-5-(2-phosphoethyl)-thiazole 2-methyl-4-aminopyridine-5-methenyltransferase, EC 2.5.1.3
   4-Methyl-5--2-phosphoethyl-thiazole + 4-Amino-2-methyl-5-diphosphomethylpyrimidine -> Thiamine phosphate + PPi  (cytosol)
   Genes: MCX7921917.1

2. ATP:thiamine diphosphotransferase, EC 2.7.6.2
   Thiamin + ATP -> TPP + AMP + H+  (cytosol)
   Genes: MCX7921877.1

3. 1-Deoxy-D-xylulose-5-phosphate pyruvate-lyase (carboxylating), EC 2.2.1.7
   Pyruvate + H+ + Glyceraldehyde3-phosphate -> CO2 + 1-deoxy-D-xylulose5-phosphate  (cytosol)
   Genes: MCX7923254.1

4. thiC (gene name), EC 4.1.99.17
   S-Adenosyl-L-methionine + AIR <-> CO + Formate + L-Methionine + H+ + 4-Amino-5-phosphomethyl-2-methylpyrimidine + 5'-Deoxyadenosine  (cytosol)
   Genes: MCX7921918.1

5. thiamine-phosphate diphosphorylase, EC 2.5.1.3
   2-(2-Carboxy-4-methylthiazol-5-yl)ethyl phosphate + 2 H+ + 4-Amino-2-methyl-5-diphosphomethylpyrimidine -> CO2 + PPi + Thiamine phosphate  (cytosol)
   Genes: MCX7921917.1